Cardiolipin Biosynthesis CL(10:0/a-13:0/a-13:0/20:0) (SMP0179346)

Organism: Homo sapiens
Category: Metabolite Pathway / Metabolic

Summary:
Cardiolipin (CL) is an important component of the inner mitochondrial membrane where it constitutes about 20% of the total lipid composition. It is essential for the optimal function of numerous enzymes that are involved in mitochondrial energy metabolism (Wikipedia). Cardiolipin biosynthesis occurs mainly in the mitochondria, but there also exists an alternative synthesis route for CDP-diacylglycerol that takes place in the endoplasmic reticulum. This second route may supplement this pathway. All membrane-localized enzymes are coloured dark green in the image. First, dihydroxyacetone phosphate (or glycerone phosphate) from glycolysis is used by the cytosolic enzyme glycerol-3-phosphate dehydrogenase [NAD(+)] to synthesize sn-glycerol 3-phosphate. Second, the mitochondrial outer membrane enzyme glycerol-3-phosphate acyltransferase esterifies an acyl-group to the sn-1 position of sn-glycerol 3-phosphate to form 1-acyl-sn-glycerol 3-phosphate (lysophosphatidic acid or LPA). Third, the enzyme 1-acyl-sn-glycerol-3-phosphate acyltransferase converts LPA into phosphatidic acid (PA or 1,2-diacyl-sn-glycerol 3-phosphate) by esterifying an acyl-group to the sn-2 position of the glycerol backbone. PA is then transferred to the inner mitochondrial membrane to continue cardiolipin synthesis. Fourth, magnesium-dependent phosphatidate cytidylyltransferase catalyzes the conversion of PA into CDP-diacylglycerol. Fifth, CDP-diacylglycerol--glycerol-3-phosphate 3-phosphatidyltransferase synthesizes phosphatidylglycerophosphate (PGP). Sixth, phosphatidylglycerophosphatase and protein-tyrosine phosphatase dephosphorylates PGP to form phosphatidylglycerol (PG). Last, cardiolipin synthase catalyzes the synthesis of cardiolipin by transferring a phosphatidyl group from a second CDP-diacylglycerol to PG. It requires a divalent metal cation cofactor.

Reactions among these elements:
1. Dihydroxyacetone phosphate + NADH => Glycerol 3-phosphate + NAD; enzyme: Glycerol-3-phosphate dehydrogenase [NAD(+)], cytoplasmic (GPD1)
2. Decanoyl-CoA + Glycerol 3-phosphate => Coenzyme A + LysoPA(10:0/0:0); enzyme: Glycerol-3-phosphate acyltransferase (GPAM), glycerol-3-phosphate acyltransferase
3. LysoPA(10:0/0:0) + Anteisotridecanoyl-CoA => Coenzyme A + PA(10:0/a-13:0); enzyme: 1-Acyl-sn-glycerol-3-phosphate acyltransferase epsilon

Proteins:
Glycerol-3-phosphate dehydrogenase [NAD(+)], cytoplasmic (GPD1, P21695); 1-Acyl-sn-glycerol-3-phosphate acyltransferase epsilon (AGPAT5, Q9NUQ2); Phosphatidate cytidylyltransferase 2 (CDS2, O95674); CDP-diacylglycerol--glycerol-3-phosphate 3-phosphatidyltransferase, mitochondrial (PGS1, Q32NB8); Phosphatidylglycerophosphatase and protein-tyrosine phosphatase 1 (PTPMT1, Q8WUK0); Cardiolipin synthase (CRLS1, Q9UJA2); Glycerol-3-phosphate acyltransferase

Genes in the diagram:
GPAM

Metabolites:
Anteisotridecanoyl-CoA; Coenzyme A; Cytidine monophosphate; Cytidine triphosphate; Decanoyl-CoA; Dihydroxyacetone phosphate; Glycerol 3-phosphate; Hydrogen Ion; LysoPA(10:0/0:0); NAD; NADH; PA(10:0/a-13:0); PG(16:0/16:0); Phosphate; Pyrophosphate; Water

References:
PMID 16678169, PMID 21173190, PMID 22409430, PMID 18238778, PMID 16460752, PMID 24549054, PMID 7772607, PMID 14702039, PMID 17974005